Naphthalene degradation in Bacillus weihenstephanensis (strain KBAB4)
Subsystem of Path2Models BMID000000141374, a genome-scale metabolic model of Bacillus weihenstephanensis (strain KBAB4). It holds 2 reactions and 2 genes.
The model assigns no subsystems; reactions are grouped by the KEGG pathway of their KEGG reaction, so a group may be only a fragment of its pathway. Arrows are two-way because the pipeline did not curate directions.

reaction | equation | compartment | EC | gene rule | PMID
MNXR16994_i: 1-hydroxymethylnaphthalene:NAD+ oxidoreductase | H(+) + NADH(2-) + 1-naphthaldehyde <-> (1-naphthyl)methanol + NAD(+) | intracellular | 1.1.1.1 | BcerKBAB4_2089 or BcerKBAB4_4218 | -
MNXR12173_i: (2-naphthyl)methanol:NAD+ oxidoreductase | H(+) + NADH(2-) + 2-naphthaldehyde <-> (2-naphthyl)methanol + NAD(+) | intracellular | 1.1.1.1, 1.1.1.90 | BcerKBAB4_2089 or BcerKBAB4_4218 | -

Genes: BcerKBAB4_2089, BcerKBAB4_4218